Novobiocin biosynthesis in Bacillus subtilis subsp. subtilis str. BSP1
Subsystem of Path2Models BMID000000142751, a genome-scale metabolic model of Bacillus subtilis subsp. subtilis str. BSP1. It holds 2 reactions and 4 genes.
The model assigns no subsystems; reactions are grouped by the KEGG pathway of their KEGG reaction, so a group may be only a fragment of its pathway. Arrows are two-way because the pipeline did not curate directions.

reaction | equation | compartment | EC | gene rule | PMID
L-tyrosine:2-oxoglutarate aminotransferase | 2-oxoglutarate + L-tyrosine zwitterion <-> 3-(4-hydroxyphenyl)pyruvate + L-glutamate | intracellular | 2.6.1.1, 2.6.1.5, 2.6.1.57, 2.6.1.9 | A7A1_2926 or A7A1_3770 or A7A1_2951 | -
Prephenate:NAD+ oxidoreductase(decarboxylating) | prephenate + NAD(+) <-> NADH(2-) + CO(2) + 3-(4-hydroxyphenyl)pyruvate | intracellular | 1.3.1.12, 1.3.1.43, 1.3.1.52 | A7A1_2950 | -

Genes: A7A1_2926, A7A1_3770, A7A1_2951, A7A1_2950